Organism: Mus musculus
Category: Metabolite Pathway / Metabolic

Summary:
A triglyceride (TG, triacylglycerol, TAG, or triacylglyceride) is an ester derived from glycerol and three fatty acids. Triglycerides are the main constituents of body fat in humans and other animals, as well as vegetable fat. They are also present in the blood to enable the bidirectional transference of adipose fat and blood glucose from the liver, and are a major component of human skin oils. (Wikipedia) De novo biosynthesis of triglycerides is also known as the phosphatidic acid pathway, and it is mainly associated with the liver and adipose tissue. All membrane-localized enzymes are coloured dark green in the image. First, dihydroxyacetone phosphate (or glycerone phosphate) from glycolysis is used by the cytosolic enzyme glycerol-3-phosphate dehydrogenase [NAD(+)] to synthesize sn-glycerol 3-phosphate. Second, the mitochondrial outer membrane enzyme glycerol-3-phosphate acyltransferase esterifies an acyl-group to the sn-1 position of sn-glycerol 3-phosphate to form 1-acyl-sn-glycerol 3-phosphate (lysophosphatidic acid or LPA). The next three steps are localized to the endoplasmic reticulum membrane. The enzyme 1-acyl-sn-glycerol-3-phosphate acyltransferase converts LPA into phosphatidic acid (1,2-diacyl-sn-glycerol 3-phosphate) by esterifying an acyl-group to the sn-2 position of the glycerol backbone. Next, magnesium-dependent phosphatidate phosphatase catalyzes the conversion of phosphatidic acid into diacylglycerol. Last, the enzyme diacylglycerol O-acyltransferase synthesizes triacylglycerol from diacylglycerol and a fatty acyl-CoA.

Reactions among these elements:
1. Dihydroxyacetone phosphate + NADH => Glycerol 3-phosphate + NAD; catalyst: Glycerol-3-phosphate dehydrogenase [NAD(+)], cytoplasmic (Gpd1)
2. Isoheneicosanoyl-CoA + Glycerol 3-phosphate => Coenzyme A + LysoPA(i-21:0/0:0); catalyst: Glycerol-3-phosphate acyltransferase (Gpam)
3. LysoPA(i-21:0/0:0) + Isoeicosanoyl-CoA => Coenzyme A + PA(i-21:0/i-20:0); catalyst: 1-Acyl-sn-glycerol-3-phosphate acyltransferase
4. PA(i-21:0/i-20:0) + Water => DG(i-21:0/i-20:0/0:0) + Phosphate; catalyst: Phosphatidate phosphatase
5. DG(i-21:0/i-20:0/0:0) + Isoeicosanoyl-CoA => TG(i-21:0/i-20:0/i-20:0) + Coenzyme A; catalyst: Diacylglycerol O-acyltransferase

Proteins:
Glycerol-3-phosphate dehydrogenase [NAD(+)], cytoplasmic (Gpd1, P13707)

Metabolites:
Coenzyme A; DG(i-21:0/i-20:0/0:0); Dihydroxyacetone phosphate; Glycerol 3-phosphate; Hydrogen Ion; Isoeicosanoyl-CoA; Isoheneicosanoyl-CoA; LysoPA(i-21:0/0:0); NAD; NADH; PA(i-21:0/i-20:0); Phosphate; TG(i-21:0/i-20:0/i-20:0); Water

References:
PMID 3027100, PMID 3755721, PMID 3015943, PMID 1721057, PMID 16682971, PMID 16141072, PMID 9299423, PMID 14656967, PMID 15367102, PMID 11792863, PMID 11138012, PMID 9789033

Pathway: De Novo Triacylglycerol Biosynthesis TG(i-21:0/i-20:0/i-20:0) (SMP0148679)